Lactobacillus rhamnosus strain ASCC 3018 (Tjmoutinho/Lactobacillus): Propanoate metabolism
Organism: Lacticaseibacillus rhamnosus
8 reactions and 11 genes.
The model file names no subsystems; reactions are grouped by the subsystem or pathway that their identifiers have in BiGG, VMH, KEGG or MetaCyc, so a group may be only a fragment of its pathway.

- Pyruvate + D-methylmalonyl-CoA <-> Oxaloacetate + Propionyl-CoA in the cytosol. (S)-2-Methyl-3-oxopropanoyl-CoA:pyruvate carboxyltransferase (EC 2.1.3.1), encoded by 47715_._208_._peg_._2058.
- Pyruvate + Malonyl-CoA <-> Acetyl-CoA + Oxaloacetate in the cytosol. Malonyl-CoA:pyruvate carboxytransferase (EC 2.1.3.1), encoded by 47715_._208_._peg_._2058.
- CoA + 2-Oxobutyrate <-> Formate + Propionyl-CoA in the cytosol. propanoyl-CoA:formate C-propanoyltransferase (EC 2.3.1.-, 2.3.1.54), encoded by 47715_._208_._peg_._2018.
- Phosphate + Propionyl-CoA <-> CoA + Propionyl phosphate in the cytosol. propanoyl-CoA:phosphate propanoyltransferase (EC 2.3.1.-, 2.3.1.222, 2.3.1.8), encoded by 47715_._208_._peg_._2310.
- ATP + Propionate <-> ADP + Propionyl phosphate in the cytosol. ATP:propanoate phosphotransferase (EC 2.7.2.1, 2.7.2.15), encoded by 47715_._208_._peg_._1916 or 47715_._208_._peg_._2977.
- NADP + CoA + 3-Oxopropanoate <-> NADPH + H+ + Malonyl-CoA in the cytosol. 3-oxopropanoate:NADP+ oxidoreductase (CoA-malonylating) (EC 1.2.1.-, 1.2.1.18, 1.2.1.75), encoded by 47715_._208_._peg_._2903.
- H2O + D-methylmalonyl-CoA <-> CoA + H+ + Methylmalonate in the cytosol. (S)-Methylmalonyl-CoA hydrolase (EC 3.1.2.17), encoded by 47715_._208_._peg_._1703.
- NAD + 2-Hydroxybutyrate <-> NADH + H+ + 2-Oxobutyrate in the cytosol. 2-Hydroxybutyrate:NAD+ oxidoreductase (EC 1.1.1.27), encoded by 47715_._208_._peg_._1214 or 47715_._208_._peg_._175 or 47715_._208_._peg_._245 or 47715_._208_._peg_._379.